Citric Acid Cycle in Escherichia sp.
Subsystem of Escherichia sp. 1_1_43 (cgj-tang/MAMBO_MCMC_run), a genome-scale metabolic model of Escherichia sp.. It holds 9 reactions and 12 genes.
The model file names no subsystems; reactions are grouped by the subsystem or pathway that their identifiers have in BiGG, VMH, KEGG or MetaCyc, so a group may be only a fragment of its pathway.

1. aconitase (ACONT), EC 4.2.1.3
   Citrate <-> Isocitrate  (cytosol)
   Genes: 457400.3.peg.198 [g39]

2. aconitase (half-reaction B, Isocitrate hydro-lyase) (ACONTb), EC 4.2.1.3
   cis-Aconitate + H2O <-> Isocitrate  (cytosol)
   Genes: 0000000.0.peg.198 [g40] or 0000000.0.peg.198 [g40]

3. aconitase (half-reaction A, Citrate hydro-lyase) (ACONTa), EC 4.2.1.3
   Citrate <-> cis-Aconitate + H2O  (cytosol)
   Genes: 0000000.0.peg.198 [g40] or 0000000.0.peg.198 [g40]

4. fumarate reductase (FRD2), EC 1.3.99.1
   Fumarate + Menaquinol 8 -> Menaquinone 8 + Succinate  (cytosol)
   Genes: 0000000.0.peg.435 [g192] and 0000000.0.peg.436 [g193] and 0000000.0.peg.437 [g194] and 0000000.0.peg.438 [g195]

5. succinate dehydrogenase (irreversible) (menaquinone8) (SUCDimq)
   Menaquinone 8 + Succinate -> Fumarate + Menaquinol 8  (cytosol)
   Genes: 457400.3.peg.435 [g468] and 457400.3.peg.436 [g469] and 457400.3.peg.437 [g470] and 457400.3.peg.438 [g471]

6. fumarate reductase (FRD3), EC 1.3.99.1
   2-Demethylmenaquinol 8 + Fumarate -> 2-Demethylmenaquinone 8 + Succinate  (cytosol)
   Genes: 0000000.0.peg.435 [g192] and 0000000.0.peg.436 [g193] and 0000000.0.peg.437 [g194] and 0000000.0.peg.438 [g195]

7. succinate dehydrogenase (SUCD1i)
   FAD + Succinate -> FADH2 + Fumarate  (cytosol)

8. fumarase (FUM), EC 4.2.1.2
   Fumarate + H2O <-> (S)-malate(2-)  (cytosol)
   Genes: 457400.3.peg.404 [g201]

9. malate dehydrogenase (MDH), EC 1.1.1.37
   (S)-malate(2-) + NAD+ <-> H+ + NADH + Oxaloacetate  (cytosol)
   Genes: 457400.3.peg.1175 [g344]

Genes: 457400.3.peg.198, 0000000.0.peg.198, 0000000.0.peg.435, 0000000.0.peg.436, 0000000.0.peg.437, 0000000.0.peg.438, 457400.3.peg.404, 457400.3.peg.1175, 457400.3.peg.435, 457400.3.peg.436, 457400.3.peg.437, 457400.3.peg.438